Lactobacillus casei DSM 20011 = JCM 1134 (Tjmoutinho/Lactobacillus): Primary bile acid biosynthesis
Organism: Lacticaseibacillus casei DSM 20011 = JCM 1134 = ATCC 393
6 reactions and 3 genes.
The model file names no subsystems; reactions are grouped by the subsystem or pathway that their identifiers have in BiGG, VMH, KEGG or MetaCyc, so a group may be only a fragment of its pathway.

- H2O + Taurochenodeoxycholate ⇌ Taurine + Chenodiol in the cytosol. chenodeoxycholoyltaurine amidohydrolase (EC 3.5.1.24, 3.5.1.74), encoded by 1423732_._4_._peg_._1192 or 1423732_._4_._peg_._1264.
- H2O + Taurocholate ⇌ Taurine + Cholate in the cytosol. Taurocholate amidohydrolase (EC 3.5.1.24), encoded by 1423732_._4_._peg_._1192 or 1423732_._4_._peg_._1264.
- H2O + Glycocholate ⇌ Glycine + Cholate in the cytosol. Glycocholate amidohydrolase (EC 3.5.1.24), encoded by 1423732_._4_._peg_._1192 or 1423732_._4_._peg_._1264.
- H2O + Glycochenodeoxycholate ⇌ Glycine + Chenodiol in the cytosol. Glycochenodeoxycholate amidohydrolase (EC 3.5.1.24), encoded by 1423732_._4_._peg_._1192 or 1423732_._4_._peg_._1264.
- Propionyl-CoA + Choloyl-CoA ⇌ CoA + 3alpha,7alpha,12alpha-Trihydroxy-5beta-24-oxocholestanoyl-CoA in the cytosol. 3alpha,7alpha,12alpha-trihydroxy-5beta-cholanoyl-CoA:propanoyl-CoA C-acyltransferase (EC 2.3.1.176), encoded by 1423732_._4_._peg_._1878.
- Propionyl-CoA + Chenodeoxycholoyl-CoA ⇌ CoA + 3alpha,7alpha-Dihydroxy-5beta-24-oxocholestanoyl-CoA in the cytosol. Propanoyl-CoA:acetyl-CoA C-acyltransferase (EC 2.3.1.176), encoded by 1423732_._4_._peg_._1878.